Arginine and proline metabolism in an organism or community that the file does not name
Subsystem of bin_5_unicycler (gzampieri/coco_paper), a genome-scale metabolic model of an organism or community that the file does not name. It holds 23 reactions and 23 genes.
The model file names no subsystems; reactions are grouped by the subsystem or pathway that their identifiers have in BiGG, VMH, KEGG or MetaCyc, so a group may be only a fragment of its pathway.

1. Adenosylmethionine decarboxylase, EC 4.1.1.50
   S-Adenosyl-L-methionine + H+ → S-Adenosylmethioninamine + CO2  (cytosol)
   Genes: bin_5_unicycler__1_815

2. Spermidine synthase, EC 2.5.1.16
   S-Adenosylmethioninamine + Putrescine → 5-Methylthioadenosine + H+ + Spermidine  (cytosol)
   Genes: bin_5_unicycler__1_1437

3. 5  methylthioadenosine phosphorylase, EC 2.4.2.28
   5-Methylthioadenosine + Phosphate → Adenine + 5-Methylthio-5-deoxy-D-ribose 1-phosphate  (cytosol)
   Genes: bin_5_unicycler__1_177

4. 5-methylthioribose-1-phosphate isomerase, EC 5.3.1.23
   5-Methylthio-5-deoxy-D-ribose 1-phosphate ⇌ 5-Methylthio-5-deoxy-D-ribulose 1-phosphate  (cytosol)
   Genes: bin_5_unicycler__1_1674

5. 5-Methylthio-5-deoxy-D-ribulose 1-phosphate dehydratase, EC 4.2.1.109
   5-Methylthio-5-deoxy-D-ribulose 1-phosphate → H2O + 2,3-diketo-5-methylthio-1-phosphopentane  (cytosol)

6. 2 3 diketo 5 methylthio 1 phosphopentane degradation reaction
   3 H2O + 2,3-diketo-5-methylthio-1-phosphopentane → Formate + 6 H+ + Phosphate + 2-keto-4-methylthiobutyrate  (cytosol)

7. 2-keto-4-methylthiobutyrate transamination, EC 2.6.1.5, 2.6.1.57
   L-Glutamate + 2-keto-4-methylthiobutyrate → 2-Oxoglutarate + L-Methionine  (cytosol)
   Genes: bin_5_unicycler__1_225

8. Acetylornithine transaminase, EC 2.6.1.11
   N2-Acetyl-L-ornithine + 2-Oxoglutarate ⇌ N-Acetyl-L-glutamate 5-semialdehyde + L-Glutamate  (cytosol)
   Genes: bin_5_unicycler__1_456

9. N-acetyl-g-glutamyl-phosphate reductase, EC 1.2.1.38
   N-Acetyl-L-glutamate 5-semialdehyde + NADP+ + Phosphate ⇌ N-Acetyl-L-glutamyl 5-phosphate + H+ + NADPH  (cytosol)
   Genes: bin_5_unicycler__1_1593

10. N-acetylglutamate synthase, EC 2.3.1.1
   Acetyl-CoA + L-Glutamate → N-Acetyl-L-glutamate + CoA + H+  (cytosol)
   Genes: bin_5_unicycler__1_115 or bin_5_unicycler__1_1649 or bin_5_unicycler__1_533

11. Acetylglutamate kinase, EC 2.7.2.8
   N-Acetyl-L-glutamate + ATP → N-Acetyl-L-glutamyl 5-phosphate + ADP  (cytosol)
   Genes: bin_5_unicycler__1_1569

12. Glutamate 5-kinase, EC 2.7.2.11
   ATP + L-Glutamate → ADP + L-Glutamate 5-phosphate  (cytosol)
   Genes: bin_5_unicycler__1_665

13. Glutamate-5-semialdehyde dehydrogenase, EC 1.2.1.41
   L-Glutamate 5-phosphate + H+ + NADPH → L-Glutamate 5-semialdehyde + NADP+ + Phosphate  (cytosol)
   Genes: bin_5_unicycler__1_351

14. L-glutamate 5-semialdehyde dehydratase (spontaneous)
   L-Glutamate 5-semialdehyde → 1-Pyrroline-5-carboxylate + H+ + H2O  (cytosol)
   Genes: none (spontaneous)

15. Pyrroline-5-carboxylate reductase, EC 1.5.1.2
   1-Pyrroline-5-carboxylate + 2 H+ + NADPH → NADP+ + L-Proline  (cytosol)
   Genes: bin_5_unicycler__1_1400

16. Pyrroline-5-carboxylate reductase(nadh), EC 1.5.99.8
   1-Pyrroline-5-carboxylate + 2 H+ + NADH → NAD+ + L-Proline  (cytosol)
   Genes: bin_5_unicycler__1_1400

17. Agmatinase, EC 3.5.3.11
   Agmatine + H2O → Putrescine + Urea  (cytosol)
   Genes: bin_5_unicycler__1_1516

18. Carbamoyl-phosphate synthase (glutamine-hydrolysing), EC 6.3.5.5
   2 ATP + L-Glutamine + H2O + Bicarbonate → 2 ADP + Carbamoyl phosphate + L-Glutamate + 2 H+ + Phosphate  (cytosol)
   Genes: bin_5_unicycler__1_1909 or bin_5_unicycler__1_1911 or (bin_5_unicycler__1_1909 and bin_5_unicycler__1_1911)

19. Ornithine carbamoyltransferase, EC 2.1.3.3
   Carbamoyl phosphate + Ornithine ⇌ L-Citrulline + H+ + Phosphate  (cytosol)
   Genes: bin_5_unicycler__1_457

20. Argininosuccinate synthase, EC 6.3.4.5
   L-Aspartate + ATP + L-Citrulline → AMP + N(omega)-(L-Arginino)succinate + H+ + Diphosphate  (cytosol)
   Genes: bin_5_unicycler__1_1594 or bin_5_unicycler__1_96

21. Argininosuccinate lyase, EC 4.3.2.1
   N(omega)-(L-Arginino)succinate ⇌ L-Arginine + Fumarate  (cytosol)
   Genes: bin_5_unicycler__1_562

22. Ornithine Decarboxylase, EC 4.1.1.17
   H+ + Ornithine → CO2 + Putrescine  (cytosol)
   Genes: bin_5_unicycler__1_1436

23. Succinate-semialdehyde dehydrogenase (NAD), EC 1.2.1.24
   H2O + NAD+ + Succinic semialdehyde → 2 H+ + NADH + Succinate  (cytosol)
   Genes: bin_5_unicycler__1_173